Aminosugar metabolism in Salmonella enterica subsp enterica serovar Saintpaul str SARA23
Subsystem of AGORA2 Salmonella enterica subsp enterica serovar Saintpaul str SARA23, a genome-scale metabolic model of Salmonella enterica subsp enterica serovar Saintpaul str SARA23, version 2.01. It holds 21 reactions and 36 genes.

reaction | equation | compartment | EC | gene rule | PMID
ACNML: N-Acetylneuraminate lyase | N-acetylneuraminate => N-acetyl-D-mannosamine + Pyruvate | cytosol | 4.1.3.3 | (SESPA_RS24070 or WP_001029667.1) or (WP_001029667.1 or SESPA_RS24070) | -
AMANK: N-Acetyl-D-Mannosamine Kinase | N-acetyl-D-mannosamine + ATP => N-acetyl-D-mannosamine 6-phosphate(2-) + ADP + H+ | cytosol | 2.7.1.60 | WP_000208980.1 or SESPA_RS24055 | -
AMANAPEr: N-acetylmannosamine 6-phosphate epimerase | N-acetyl-D-mannosamine 6-phosphate(2-) <=> N-acetyl-D-glucosamine 6-phosphate(2-) | cytosol | 5.1.3.9 | SESPA_RS24060 or WP_000054444.1 or SESPA_RS13885 or WP_001521709.1 | -
ACGAMPM: Phosphoacetylglucosamine Mutase | N-acetyl-D-glucosamine 6-phosphate(2-) <=> N-Acetyl-D-glucosamine 1-phosphate | cytosol | 5.4.2.3 | SESPA_RS08830 or WP_000816454.1 | -
UAGDP: UDP-N-Acetylglucosamine Diphosphorylase | N-Acetyl-D-glucosamine 1-phosphate + H+ + UTP => Diphosphate + UDP-N-acetyl-alpha-D-glucosamine(2-) | cytosol | 2.7.7.23 | 439846.4.4371_5_4.peg | -
UAG2E: UDP-N-acetylglucosamine 2-epimerase | UDP-N-acetyl-alpha-D-glucosamine(2-) <=> UDP-N-acetyl-D-mannosamine | cytosol | 5.1.3.14 | WP_000866685.1 or SESPA_RS26810 | -
UACMAMO: UDP-N-acetyl-D-mannosamine oxidoreductase | H2O + 2 NAD+ + UDP-N-acetyl-D-mannosamine => 3 H+ + 2 NADH + UDP-N-acetyl-D-mannosaminouronate | cytosol | 1.1.1.336 | SESPA_RS26815 or WP_000011227.1 | -
UAG2EMA: UDP-N-acetyl-D-glucosamine 2-epimerase (Hydrolysis) | H2O + UDP-N-acetyl-alpha-D-glucosamine(2-) <=> N-acetyl-D-mannosamine + H+ + UDP | cytosol | 3.2.1.183, 5.1.3.14, 5.1.3.7 | WP_000866685.1 or SESPA_RS26810 | -
AMAPH: N-Acetyl-D-mannosamine 6-phosphate hydrolase | N-acetyl-D-mannosamine + phosphate <=> N-acetyl-D-mannosamine 6-phosphate(2-) + H2O | cytosol | - | WP_000830106.1 | -
UAG4E: UDP-N-Acetylglucosamine 4-Epimerase | UDP-N-acetyl-alpha-D-glucosamine(2-) <=> UDP-N-acetyl-D-galactosamine(2-) | cytosol | 5.1.3.7 | SESPA_RS12660 or (SESPA_RS18635 or SESPA_RS12660 or WP_001265465.1) | -
UAGAAT: UDP-N-acetylglucosamine acyltransferase | (R)-3-Hydroxytetradecanoyl-[acyl-carrier protein] + UDP-N-acetyl-alpha-D-glucosamine(2-) <=> acyl carrier protein + UDP-3-O-(3-hydroxytetradecanoyl)-N-acetylglucosamine | cytosol | 2.3.1.129 | SESPA_RS10075 or WP_000565950.1 | -
UAGCVT_r: UDP-N-acetylglucosamine 1-carboxyvinyltransferase (EC 2.5.1.7) | Phosphoenolpyruvate + UDP-N-acetyl-alpha-D-glucosamine(2-) <=> phosphate + UDP-N-acetyl-3-O-(1-carboxyvinyl)-D-glucosamine | cytosol | 2.5.1.7 | SESPA_RS23915 or WP_000357288.1 | -
AGDC: N-Acetylglucosamine-6-Phosphate Deacetylase | N-acetyl-D-glucosamine 6-phosphate(2-) + H2O => Acetate + D-Glucosamine 6-phosphate | cytosol | 3.5.1.25 | WP_000271185.1 or SESPA_RS12195 | -
G6PDA: Glucosamine-6-Phosphate Deaminase | D-Glucosamine 6-phosphate + H2O => D-Fructose 6-phosphate + Ammonium | cytosol | 3.5.99.6 | WP_001237059.1 or SESPA_RS12200 | -
GF6PTA: Glutamine-Fructose-6-Phosphate Transaminase | D-Fructose 6-phosphate + L-glutamine => D-Glucosamine 6-phosphate + L-glutamate | cytosol | 2.6.1.16 | 439846.4.1074.peg or 439846.4.422.peg or 439846.4.4370.peg | -
AHEXASE3: Hexosaminidase | N,N-diacetylchitobiose + H2O <=> 2 N-acetyl-D-glucosamine | cytosol | 3.2.1.52 | WP_000529340.1 | -
ACGAMK: N-Acetylglucosamine Kinase | N-acetyl-D-glucosamine + ATP => N-acetyl-D-glucosamine 6-phosphate(2-) + ADP + H+ | cytosol | 2.7.1.59 | - | -
CDPGHL: CDPglucose 4,6-hydro-lyase | CDPglucose => CDP-4-dehydro-6-deoxy-D-glucose + H2O | cytosol | 4.2.1.45 | SESPA_RS18645 or (WP_001115217.1 or SESPA_RS12730) | -
G4E: UDPglucosamine 4-epimerase | UDP-glucosamine <=> UDP-galactosamine | cytosol | - | SESPA_RS18635 or SESPA_RS12660 or WP_001265465.1 | -
HEX10: Hexokinase (D-Glucosamine:ATP) | ATP + D-Glucosamine => ADP + D-Glucosamine 6-phosphate + H+ | cytosol | 2.7.1.1, 2.7.1.8 | - | -
UDPGALM: UDPgalactopyranose mutase | UDP-D-galactose(2-) => UDP-D-galacto-1,4-furanose | cytosol | 5.4.99.9 | WP_001521816.1 or SESPA_RS12375 | -

Genes: SESPA_RS08830, WP_000816454.1, SESPA_RS24070, WP_001029667.1, WP_000271185.1, SESPA_RS12195, WP_000529340.1, SESPA_RS24060, WP_000054444.1, SESPA_RS13885, WP_001521709.1, WP_000208980.1, SESPA_RS24055, WP_000830106.1, SESPA_RS18645, WP_001115217.1, SESPA_RS12730, SESPA_RS18635, SESPA_RS12660, WP_001265465.1, WP_001237059.1, SESPA_RS12200, 439846.4.1074.peg, 439846.4.422.peg, 439846.4.4370.peg, SESPA_RS26815, WP_000011227.1, WP_000866685.1, SESPA_RS26810, SESPA_RS10075, WP_000565950.1, SESPA_RS23915, WP_000357288.1, 439846.4.4371_5_4.peg, WP_001521816.1, SESPA_RS12375